Pathway: Nitrogen cycle - Sediminibacterium planctonicum
KEGG pathway sedt01310
Organism: Sediminibacterium planctonicum (Prokaryotes > Bacteria > Bacteroidota > Sediminibacterium)
Genes are placed on KEGG's reference pathway by orthology. The organism may not use every step.
Class: Pathway map

This map is essentially the same as map00910 Nitrogen metabolism, but an emphasis here is how chemical compounds are transformed as a biogeochemical cycle and how different microorganisms are involved in specific transformation processes represented by KEGG module M numbers. They include: nitrogen fixation of converting atmospheric nitrogen to ammonia by diazotrophs, such as Rhizobium and Klebsiella, nitrification or oxidation of ammonia to nitrite and nitrate by denitrifying bacteria, such as Nitrosospira, denitrification or reduction of nitrate ultimately to molecular nitrogen by denitrifying bacteria, such as Pseudomonas, dissimilatory nitrate reduction from nitrate to ammonia by many bacteria including Enterobacteria, and annamox or anaerobic ammonium oxidation for conversion of nitrite and ammonium ion directly to molecular nitrogen by certain Planctomycetota. In the nitrogen cycle, eukaryotes are involved only in the energy-consuming assimilatory nitrate reduction. More details of organism groups responsible for each transformation step can be viewed from Taxonomy mapping.

Reactions:
Nitrous oxide => Nitrogen. Nitrogen + 2 Ferricytochrome c + H2O <=> Nitrous oxide + 2 Ferrocytochrome c + 2 H+ (R02804, EC 1.7.2.4). Catalysed by nitrous-oxide reductase: nosZ (TEGAF0_03800).
